One subsystem of Path2Models BMID000000140902, a genome-scale metabolic model of Halorhabdus utahensis (strain DSM 12940 / JCM 11049 / AX-2): 13 reactions and 24 genes.
The model assigns no subsystems; reactions are grouped by the KEGG pathway of their KEGG reaction, so a group may be only a fragment of its pathway. Arrows are two-way because the pipeline did not curate directions.

reaction | equation | compartment | EC | gene rule | PMID
acetyl-CoA:acetoacetyl-CoA C-acetyltransferase (thioester-hydrolysing, carboxymethyl-forming) | H(+) + CoA + (3S)-3-hydroxy-3-methylglutaryl-CoA(5-) ⇌ acetoacetyl-CoA(4-) + H2O + acetyl-CoA(4-) | intracellular | 2.3.3.10, 4.1.3.5 | hmgB [Huta_2766] | -
Acetyl-CoA:acetyl-CoA C-acetyltransferase | CoA + acetoacetyl-CoA(4-) ⇌ 2 acetyl-CoA(4-) | intracellular | 2.3.1.16, 2.3.1.9 | HUTA_RS02940 [Huta_0597] | -
pyruvate:ferredoxin 2-oxidoreductase (CoA-acetylating) | H(+) + CO(2) + reduced ferredoxin + acetyl-CoA(4-) ⇌ CoA + oxidized ferredoxin + pyruvate | intracellular | 1.2.7.-, 1.2.7.1 | HUTA_RS07225 [Huta_1479] or HUTA_RS07230 [Huta_1480] or HUTA_RS07235 [Huta_1481] or HUTA_RS07240 [Huta_1482] or HUTA_RS04120 [Huta_0842] or HUTA_RS04335 [Huta_0885] or lpdA [Huta_1805] or MetaCyc_GH3V_1500_MONOMER or MetaCyc_GH3V_2898_MONOMER or MetaCyc_GH3V_1499_MONOMER | -
pyruvate:pyruvate acetaldehydetransferase (decarboxylating) | H(+) + 2 pyruvate ⇌ CO(2) + 2-acetyllactate | intracellular | 2.2.1.6, 4.1.3.18 | ilvB [Huta_0639] or ilvN [Huta_0640] or MetaCyc_GH3V_648_MONOMER | -
Acetyl-CoA:formate C-acetyltransferase | CoA + pyruvate ⇌ acetyl-CoA(4-) + formate | intracellular | 1.97.1.4, 2.3.1.54 | HUTA_RS04120 [Huta_0842] or HUTA_RS04335 [Huta_0885] or HUTA_RS07225 [Huta_1479] or HUTA_RS07230 [Huta_1480] or HUTA_RS07235 [Huta_1481] or HUTA_RS07240 [Huta_1482] or lpdA [Huta_1805] | -
Butanoyl-CoA:acetate CoA-transferase | acetyl-CoA(4-) + butyrate ⇌ butanoyl-CoA + acetate | intracellular | 2.8.3.8 | - | -
(S)-3-Hydroxybutanoyl-CoA:NADP+ oxidoreductase | H(+) + acetoacetyl-CoA(4-) + NADPH ⇌ (S)-3-hydroxybutanoyl-CoA(4-) + NADP(+) | intracellular | 1.1.1.157, 1.1.1.35 | HUTA_RS02215 [Huta_0449] | -
(S)-3-Hydroxybutanoyl-CoA:NAD+ oxidoreductase | H(+) + NADH(2-) + acetoacetyl-CoA(4-) ⇌ (S)-3-hydroxybutanoyl-CoA(4-) + NAD(+) | intracellular | 1.1.1.157, 1.1.1.211, 1.1.1.35 | HUTA_RS02215 [Huta_0449] | -
(S)-3-Hydroxybutanoyl-CoA hydro-lyase | H2O + crotonoyl-CoA(4-) ⇌ (S)-3-hydroxybutanoyl-CoA(4-) | intracellular | 4.2.1.-, 4.2.1.116, 4.2.1.17, 4.2.1.55 | MetaCyc_GH3V_298_MONOMER or MetaCyc_GH3V_2929_MONOMER | -
(R)-3-Hydroxybutanoate:NAD+ oxidoreductase | (R)-3-hydroxybutanoate + NAD(+) ⇌ H(+) + NADH(2-) + acetoacetate | intracellular | 1.1.1.30 | HUTA_RS04185 [Huta_0855] | -
R04254 | CoA + poly(3-hydroxybutyrate) ⇌ (R)-3-hydroxybutanoyl-CoA(4-) | intracellular | 2.3.1.- | phaC [Huta_2163] | -
(3R)-3-Hydroxybutanoyl-CoA hydro-lyase | H2O + crotonoyl-CoA(4-) ⇌ (R)-3-hydroxybutanoyl-CoA(4-) | intracellular | 1.1.1.36, 4.2.1.55 | - | -
Succinate:ubiquinone oxidoreductase | succinate(2-) + Ubiquinone ⇌ Ubiquinol + fumarate(2-) | intracellular | 1.3.5.1 | HUTA_RS13865 [Huta_2832] or HUTA_RS13870 [Huta_2833] or HUTA_RS13875 [Huta_2834] or sdhC [Huta_2835] | -

Genes: HUTA_RS07225, HUTA_RS07230, HUTA_RS07235, HUTA_RS07240, HUTA_RS04120, HUTA_RS04335, lpdA, MetaCyc_GH3V_1500_MONOMER, MetaCyc_GH3V_2898_MONOMER, MetaCyc_GH3V_1499_MONOMER, HUTA_RS02940, hmgB, HUTA_RS04185, ilvB, ilvN, MetaCyc_GH3V_648_MONOMER, HUTA_RS02215, phaC, HUTA_RS13865, HUTA_RS13870, HUTA_RS13875, sdhC, MetaCyc_GH3V_298_MONOMER, MetaCyc_GH3V_2929_MONOMER

Subsystem: Butanoate metabolism